One subsystem of Path2Models BMID000000141304, a genome-scale metabolic model of Escherichia coli (strain K12 / DH10B): 6 reactions and 10 genes.
The model assigns no subsystems; reactions are grouped by the KEGG pathway of their KEGG reaction, so a group may be only a fragment of its pathway. Arrows are two-way because the pipeline did not curate directions.

- H2O + crotonoyl-CoA(4-) <-> (S)-3-hydroxybutanoyl-CoA(4-) in the intracellular. (S)-3-Hydroxybutanoyl-CoA hydro-lyase (EC 4.2.1.-, 4.2.1.116, 4.2.1.17, 4.2.1.55), encoded by ECDH10B_1518 or ECDH10B_2504 or ECDH10B_4035. KEGG R03026.
- H(+) + NADH(2-) + acetoacetyl-CoA(4-) <-> (S)-3-hydroxybutanoyl-CoA(4-) + NAD(+) in the intracellular. (S)-3-Hydroxybutanoyl-CoA:NAD+ oxidoreductase (EC 1.1.1.157, 1.1.1.211, 1.1.1.35), encoded by ECDH10B_2504 or ECDH10B_4035 or ECDH10B_1520. KEGG R01975.
- CoA + 2-oxoadipate(2-) + NAD(+) <-> NADH(2-) + CO(2) + glutaryl-CoA(5-) in the intracellular. 2-oxoadipate dehydrogenase complex (EC 1.2.1.52, 1.2.4.2, 1.8.1.4, 2.3.1.61), encoded by ECDH10B_0792. KEGG R01933.
- CoA + acetoacetyl-CoA(4-) <-> 2 acetyl-CoA(4-) in the intracellular. Acetyl-CoA:acetyl-CoA C-acetyltransferase (EC 2.3.1.16, 2.3.1.9), encoded by ECDH10B_2382 or ECDH10B_3016. KEGG R00238.
- 2 H(+) + 2 hydrogen peroxide + 2 superoxide + Cinnavalininate <-> 2 3-hydroxyanthranilate + 4 dioxygen in the intracellular. R02670 (EC 1.11.1.21, 1.11.1.6), encoded by ECDH10B_1870 or ECDH10B_4131. KEGG R02670.
- H2O + L-tryptophan zwitterion <-> NH4(+) + pyruvate + indole in the intracellular. L-tryptophan indole-lyase (deaminating; pyruvate-forming) (EC 4.1.99.1), encoded by ECDH10B_3895. KEGG R00673.

Genes: ECDH10B_2504, ECDH10B_4035, ECDH10B_1520, ECDH10B_1518, ECDH10B_2382, ECDH10B_3016, ECDH10B_1870, ECDH10B_4131, ECDH10B_0792, ECDH10B_3895

Subsystem: Tryptophan metabolism